KBase model GCF_000013085.1: Phenylalanine, tyrosine and tryptophan biosynthesis
Organism: Rhodospirillum rubrum ATCC 11170
19 reactions and 19 genes.
The model file names no subsystems; reactions are grouped by the subsystem or pathway that their identifiers have in BiGG, VMH, KEGG or MetaCyc, so a group may be only a fragment of its pathway.

1. ATP:shikimate 3-phosphotransferase (rxn01739_c0), EC 2.7.1.71
   ATP + Shikimate <-> ADP + H+ + 3-phosphoshikimate  (cytosol)
   Genes: Rru_A3740

2. Phosphoenolpyruvate:3-phosphoshikimate 5-O-(1-carboxyvinyl)-transferase (rxn02476_c0), EC 2.5.1.19
   Phosphoenolpyruvate + 3-phosphoshikimate <-> Phosphate + 5-O--1-Carboxyvinyl-3-phosphoshikimate  (cytosol)
   Genes: Rru_A0295

3. 5-O-(1-Carboxyvinyl)-3-phosphoshikimate phosphate-lyase (chorismate-forming) (rxn01255_c0), EC 4.2.3.5
   5-O--1-Carboxyvinyl-3-phosphoshikimate -> Phosphate + Chorismate  (cytosol)
   Genes: Rru_A2623

4. Chorismate pyruvate-lyase (amino-accepting) (rxn00727_c0), EC 4.1.3.27
   L-Glutamine + Chorismate -> Pyruvate + L-Glutamate + H+ + Anthranilate  (cytosol)
   Genes: Rru_A1891 and Rru_A1895 and Rru_A3546

5. N-(5-Phospho-D-ribosyl)anthranilate:pyrophosphate phosphoribosyl-transferase (rxn00791_c0), EC 2.4.2.18
   Anthranilate + PRPP -> PPi + H+ + N-5-phosphoribosyl-anthranilate  (cytosol)
   Genes: Rru_A1896

6. N-(5-Phospho-beta-D-ribosyl)anthranilate ketol-isomerase (rxn02508_c0), EC 5.3.1.24
   N-5-phosphoribosyl-anthranilate <-> 1-(2-carboxyphenylamino)-1-deoxyribulose 5-phosphate  (cytosol)
   Genes: Rru_A3425

7. 1-(2-Carboxyphenylamino)-1-deoxy-D-ribulose-5-phosphate carboxy-lyase(cyclizing) (rxn02507_c0), EC 4.1.1.48
   H+ + 1-(2-carboxyphenylamino)-1-deoxyribulose 5-phosphate -> H2O + CO2 + Indoleglycerol phosphate  (cytosol)
   Genes: Rru_A1897

8. (1S,2R)-1-C-(indol-3-yl)glycerol 3-phosphate D-glyceraldehyde-3-phosphate-lyase (rxn01682_c0), EC 4.1.2.8, 4.2.1.20
   Indoleglycerol phosphate <-> Glyceraldehyde3-phosphate + indol  (cytosol)
   Genes: Rru_A3428 and Rru_A3427

9. L-serine hydro-lyase (adding indole; L-tryptophan-forming) (rxn00474_c0), EC 4.2.1.122, 4.2.1.20
   L-Serine + indol -> H2O + L-Tryptophan  (cytosol)
   Genes: Rru_A3428 and Rru_A3427

10. chorismate pyruvate-lyase (amino-accepting; anthranilate-forming) (rxn00726_c0), EC 4.1.3.27
   NH3 + Chorismate -> H2O + Pyruvate + H+ + Anthranilate  (cytosol)
   Genes: Rru_A1891 and Rru_A1895 and Rru_A3546

11. Chorismate pyruvatemutase (rxn01256_c0), EC 5.4.99.5
   Chorismate -> Prephenate  (cytosol)

12. Prephenate:NAD+ oxidoreductase(decarboxylating) (rxn01268_c0), EC 1.3.1.12
   NAD + Prephenate -> NADH + CO2 + p-hydroxyphenylpyruvate  (cytosol)
   Genes: Rru_A3263 or Rru_A0972

13. Prephenate:NADP+ oxidoreductase(decarboxylating) (rxn01269_c0), EC 1.3.1.13
   NADP + Prephenate -> NADPH + CO2 + p-hydroxyphenylpyruvate  (cytosol)
   Genes: Rru_A3263 or Rru_A0972

14. prephenate hydro-lyase (decarboxylating; phenylpyruvate-forming) (rxn01000_c0), EC 4.2.1.51, 4.2.1.91
   H+ + Prephenate -> H2O + CO2 + Phenylpyruvate  (cytosol)
   Genes: Rru_A3162

15. L-arogenate:2-oxoglutarate aminotransferase (rxn01270_c0), EC 2.6.1.57, 2.6.1.78
   Oxaloacetate + Pretyrosine <-> L-Aspartate + Prephenate  (cytosol)
   Genes: Rru_A3264

16. Shikimate:NADP+ 3-oxidoreductase (rxn01740_c0), EC 1.1.1.25, 1.1.1.282
   NADP + Shikimate <-> NADPH + H+ + 3-Dehydroshikimate  (cytosol)
   Genes: Rru_A3613

17. Phosphoenolpyruvate:D-erythrose-4-phosphate C-(1-carboxyvinyl)transferase (phosphate hydrolysing, 2-carboxy-2-oxoethyl-forming) (rxn01332_c0), EC 2.5.1.54, 4.1.2.15
   H2O + Phosphoenolpyruvate + D-Erythrose4-phosphate -> Phosphate + DAHP  (cytosol)
   Genes: Rru_A0683

18. 2-Dehydro-3-deoxy-D-arabino-heptonate 7-phosphate phosphate-lyase (cyclyzing) (rxn02212_c0), EC 4.2.3.4
   DAHP -> Phosphate + 5-Dehydroquinate  (cytosol)
   Genes: Rru_A3741

19. 3-Dehydroquinate hydro-lyase (rxn02213_c0), EC 4.2.1.10
   5-Dehydroquinate -> H2O + 3-Dehydroshikimate  (cytosol)
   Genes: Rru_A2433